# 2-Oxocarboxylic acid metabolism - Indolivaga capnocytophagoides SMU001
KEGG pathway icn01210
Organism: Indolivaga capnocytophagoides SMU001
Derived from the reference map by orthology, which does not show that the pathway is active here.
Only part of this genome's gene assignments is listed here.
Class: Pathway map

Reactions
  N-Acetylornithine => L-Ornithine. N-Acetylornithine + H2O <=> Acetate + L-Ornithine (R00669, EC 3.5.1.16). Catalysed by acetylornithine deacetylase: DCPSUM001_28270.
